MetaCyc:serotonin and melatonin biosynthesis II in an organism or community that the file does not name
Subsystem of Model Exported from COBRA Toolbox (emilpaulitz/PCM), a genome-scale metabolic model of an organism or community that the file does not name. It holds 8 reactions and 2 genes.

1. transport of tryptophan
   L-Tryptophan [chloroplast] => L-Tryptophan [cytosol] + Melatonin biosynthesis ex-/import constraint [chloroplast]

2. transport of 5-methoxytryptamine
   5-Methoxytryptamine [cytosol] + Melatonin biosynthesis ex-/import constraint [chloroplast] => 5-Methoxytryptamine [chloroplast]

3. SNAT reaction producing melatonin
   [FA0705] CoA 2:0 [Acetyl coenzyme A] + 5-Methoxytryptamine + 0.607485 prot_Q7X9V3 => Melatonin + Coenzyme A  (chloroplast)
   Genes: At1g32070

4. transport of melatonin
   Melatonin [chloroplast] => Melatonin [cytosol] + Melatonin precursor export pseudo metabolite [chloroplast]

5. transport of serotonin
   Serotonin [cytosol] + Melatonin biosynthesis ex-/import constraint [chloroplast] => Serotonin [chloroplast]

6. acetyl-CoA:aralkylamine N-acetyltransferase, EC 2.3.1.87
   [FA0705] CoA 2:0 [Acetyl coenzyme A] + Serotonin + 0.234352 prot_Q9C666 => N-Acetylserotonin + Coenzyme A  (chloroplast)
   Genes: At1g26220
   Note: Imported from aragem model, gpr from Uniprot

7. transport of N-Acetylserotonin
   N-Acetylserotonin [chloroplast] => N-Acetylserotonin [cytosol] + Melatonin precursor export pseudo metabolite [chloroplast]

8. acetyl-CoA:aralkylamine N-acetyltransferase, EC 2.3.1.87
   [FA0705] CoA 2:0 [Acetyl coenzyme A] + Serotonin + 0.307261 prot_Q7X9V3 => N-Acetylserotonin + Coenzyme A  (chloroplast)
   Genes: At1g32070
   Note: Imported from aragem model, gpr from Uniprot

Genes: At1g26220, At1g32070